Cardiolipin Biosynthesis CL(18:1(9Z)/20:4(5Z,8Z,11Z,14Z)/20:4(5Z,8Z,11Z,14Z)/14:0) (SMP0215664, PW217357)

Organism: Homo sapiens
Category: Metabolite Pathway / Metabolic

Reactions among these elements:
1. Dihydroxyacetone phosphate + NADH => Glycerol 3-phosphate + NAD; catalysed by Glycerol-3-phosphate dehydrogenase [NAD(+)], cytoplasmic (GPD1)
2. Oleoyl-CoA + Glycerol 3-phosphate => Coenzyme A + LysoPA(18:1(9Z)/0:0); catalysed by Glycerol-3-phosphate acyltransferase (GPAM), glycerol-3-phosphate acyltransferase
3. LysoPA(18:1(9Z)/0:0) + Arachidonyl-CoA => PA(18:1(9Z)/20:4(5Z,8Z,11Z,14Z)) + Coenzyme A; catalysed by 1-Acyl-sn-glycerol-3-phosphate acyltransferase epsilon (AGPAT5)
4. Cytidine triphosphate + PA(18:1(9Z)/20:4(5Z,8Z,11Z,14Z)) => Pyrophosphate + CDP-DG(18:1(9Z)/20:4(5Z,8Z,11Z,14Z)); catalysed by Phosphatidate cytidylyltransferase 2 (CDS2)
5. CDP-DG(18:1(9Z)/20:4(5Z,8Z,11Z,14Z)) + Glycerol 3-phosphate => PGP(18:1(9Z)/20:4(5Z,8Z,11Z,14Z)) + Cytidine monophosphate; catalysed by CDP-diacylglycerol--glycerol-3-phosphate 3-phosphatidyltransferase, mitochondrial (PGS1)

Proteins:
Glycerol-3-phosphate dehydrogenase [NAD(+)], cytoplasmic (GPD1, P21695); 1-Acyl-sn-glycerol-3-phosphate acyltransferase epsilon (AGPAT5, Q9NUQ2); Phosphatidate cytidylyltransferase 2 (CDS2, O95674); CDP-diacylglycerol--glycerol-3-phosphate 3-phosphatidyltransferase, mitochondrial (PGS1, Q32NB8); Phosphatidylglycerophosphatase and protein-tyrosine phosphatase 1 (PTPMT1, Q8WUK0); Cardiolipin synthase (CRLS1, Q9UJA2); Glycerol-3-phosphate acyltransferase

Genes in the diagram:
GPAM

Metabolites:
Arachidonyl-CoA; CDP-DG(18:1(9Z)/20:4(5Z,8Z,11Z,14Z)); Coenzyme A; Cytidine monophosphate; Cytidine triphosphate; Dihydroxyacetone phosphate; Glycerol 3-phosphate; Hydrogen Ion; LysoPA(18:1(9Z)/0:0); NAD; NADH; Oleoyl-CoA; PA(18:1(9Z)/20:4(5Z,8Z,11Z,14Z)); PG(16:0/16:0); PGP(18:1(9Z)/20:4(5Z,8Z,11Z,14Z)); Phosphate; Pyrophosphate; Water

Summary:
Cardiolipin (CL) is an important component of the inner mitochondrial membrane where it constitutes about 20% of the total lipid composition. It is essential for the optimal function of numerous enzymes that are involved in mitochondrial energy metabolism (Wikipedia). Cardiolipin biosynthesis occurs mainly in the mitochondria, but there also exists an alternative synthesis route for CDP-diacylglycerol that takes place in the endoplasmic reticulum. This second route may supplement this pathway. All membrane-localized enzymes are coloured dark green in the image. First, dihydroxyacetone phosphate (or glycerone phosphate) from glycolysis is used by the cytosolic enzyme glycerol-3-phosphate dehydrogenase [NAD(+)] to synthesize sn-glycerol 3-phosphate. Second, the mitochondrial outer membrane enzyme glycerol-3-phosphate acyltransferase esterifies an acyl-group to the sn-1 position of sn-glycerol 3-phosphate to form 1-acyl-sn-glycerol 3-phosphate (lysophosphatidic acid or LPA). Third, the enzyme 1-acyl-sn-glycerol-3-phosphate acyltransferase converts LPA into phosphatidic acid (PA or 1,2-diacyl-sn-glycerol 3-phosphate) by esterifying an acyl-group to the sn-2 position of the glycerol backbone. PA is then transferred to the inner mitochondrial membrane to continue cardiolipin synthesis. Fourth, magnesium-dependent phosphatidate cytidylyltransferase catalyzes the conversion of PA into CDP-diacylglycerol. Fifth, CDP-diacylglycerol--glycerol-3-phosphate 3-phosphatidyltransferase synthesizes phosphatidylglycerophosphate (PGP). Sixth, phosphatidylglycerophosphatase and protein-tyrosine phosphatase dephosphorylates PGP to form phosphatidylglycerol (PG). Last, cardiolipin synthase catalyzes the synthesis of cardiolipin by transferring a phosphatidyl group from a second CDP-diacylglycerol to PG. It requires a divalent metal cation cofactor.

References:
PMID 16678169, PMID 21173190, PMID 22409430, PMID 16460752, PMID 24549054, PMID 7772607, PMID 14702039, PMID 17974005